KBase model GCF_000016825.1: Lysine biosynthesis
Organism: Limosilactobacillus reuteri subsp. reuteri JCM 1112 = DSM 20016
10 reactions and 7 genes.
The model file names no subsystems; reactions are grouped by the subsystem or pathway that their identifiers have in BiGG, VMH, KEGG or MetaCyc, so a group may be only a fragment of its pathway.

reaction | equation | compartment | EC | gene rule | PMID
rxn03086_c0: Acetyl-L,L-diaminopimelate aminotransferase | 2-Oxoglutarate + N-acetyl-LL-2,6-diaminopimelate <-> L-Glutamate + L-2-Acetamido-6-oxopimelate | cytosol | 2.6.1.- | LREU_RS03990 and LREU_RS03340 | -
rxn01423_c0: L-2-Aminoadipate:2-oxoglutarate aminotransferase | 2-Oxoglutarate + L-2-Aminoadipate <-> L-Glutamate + 2-Oxoadipate | cytosol | 2.6.1.39 | LREU_RS01625 | -
rxn03030_c0: Acetyl-CoA:L-2,3,4,5-tetrahydrodipicolinate N2-acetyltransferase | H2O + Acetyl-CoA + tetrahydrodipicolinate <-> CoA + L-2-Acetamido-6-oxopimelate | cytosol | 2.3.1.89 | LREU_RS03320 | -
rxn01972_c0: N6-Acetyl-LL-2,6-diaminoheptanedioate amidohydrolase | H2O + N-acetyl-LL-2,6-diaminopimelate <-> Acetate + LL-2,6-Diaminopimelate | cytosol | 3.5.1.47 | LREU_RS03325 | -
rxn01974_c0: LL-2,6-Diaminoheptanedioate 2-epimerase | LL-2,6-Diaminopimelate <-> meso-2,6-Diaminopimelate | cytosol | 5.1.1.7 | LREU_RS03305 | -
rxn00313_c0: meso-2,6-diaminoheptanedioate carboxy-lyase (L-lysine-forming) | H+ + meso-2,6-Diaminopimelate -> CO2 + L-Lysine | cytosol | 4.1.1.20 | LREU_RS03315 | -
rxn02011_c0: UDP-N-acetylmuramoyl-L-alanyl-D-glutamate:(L)-meso-2,6-diaminoheptanedioate gamma-ligase (ADP-forming) | ATP + meso-2,6-Diaminopimelate + UDP-N-acetylmuramoyl-L-alanyl-D-glutamate -> ADP + Phosphate + H+ + UDP-N-acetylmuramoyl-L-alanyl-D-gamma-glutamyl-meso-2-6-diaminopimelate | cytosol | 6.3.2.13 | - | -
rxn03164_c0: UDP-N-acetylmuramoyl-L-alanyl-D-glutamyl-meso-2,6-diaminoheptanedioate:D-alanyl-D-alanine ligase(ADP-forming) | ATP + Ala-Ala + UDP-N-acetylmuramoyl-L-alanyl-D-gamma-glutamyl-meso-2-6-diaminopimelate -> ADP + Phosphate + H+ + UDP-N-acetylmuramoyl-L-alanyl-D-glutamyl-6-carboxy-L-lysyl-D-alanyl- D-alanine | cytosol | 6.3.2.10, 6.3.2.15 | - | -
rxn03012_c0: rxn03012 | L-2-Amino-6-oxopimelate -> H2O + H+ + tetrahydrodipicolinate | cytosol | 3.5.99.- | - | -
rxn02929_c0: 2,3,4,5-Tetrahydrodipicolinate:NADP+ oxidoreductase | NADPH + H+ + Dihydrodipicolinate -> NADP + tetrahydrodipicolinate | cytosol | 1.3.1.26 | - | -